Organism: Homo sapiens
Category: Metabolic

## Summary
A triglyceride (TG, triacylglycerol, TAG, or triacylglyceride) is an ester derived from glycerol and three fatty acids. Triglycerides are the main constituents of body fat in humans and other animals, as well as vegetable fat. They are also present in the blood to enable the bidirectional transference of adipose fat and blood glucose from the liver, and are a major component of human skin oils. (Wikipedia) De novo biosynthesis of triglycerides is also known as the phosphatidic acid pathway, and it is mainly associated with the liver and adipose tissue. All membrane-localized enzymes are coloured dark green in the image. First, dihydroxyacetone phosphate (or glycerone phosphate) from glycolysis is used by the cytosolic enzyme glycerol-3-phosphate dehydrogenase [NAD(+)] to synthesize sn-glycerol 3-phosphate. Second, the mitochondrial outer membrane enzyme glycerol-3-phosphate acyltransferase esterifies an acyl-group to the sn-1 position of sn-glycerol 3-phosphate to form 1-acyl-sn-glycerol 3-phosphate (lysophosphatidic acid or LPA). The next three steps are localized to the endoplasmic reticulum membrane. The enzyme 1-acyl-sn-glycerol-3-phosphate acyltransferase converts LPA into phosphatidic acid (1,2-diacyl-sn-glycerol 3-phosphate) by esterifying an acyl-group to the sn-2 position of the glycerol backbone. Next, magnesium-dependent phosphatidate phosphatase catalyzes the conversion of phosphatidic acid into diacylglycerol. Last, the enzyme diacylglycerol O-acyltransferase synthesizes triacylglycerol from diacylglycerol and a fatty acyl-CoA.

## Reactions
1. NADH + Dihydroxyacetone phosphate + Hydrogen Ion => NAD + Glycerol 3-phosphate; catalyst: Glycerol-3-phosphate dehydrogenase [NAD(+)], cytoplasmic (GPD1)
2. Octanoyl-CoA + Glycerol 3-phosphate => Coenzyme A + LPA(8:0/0:0); catalyst: Glycerol-3-phosphate acyltransferase 1, mitochondrial (GPAM)
3. LPA(8:0/0:0) + Isohexadecanoyl-CoA => Coenzyme A + PA(8:0/i-16:0); catalyst: 1-acyl-sn-glycerol-3-phosphate acyltransferase alpha (AGPAT1)
4. Water + PA(8:0/i-16:0) => DG(8:0/i-16:0/0:0) + Phosphate; catalyst: Phosphatidate phosphatase LPIN1 (LPIN1)
5. DG(8:0/i-16:0/0:0) + Eicosanoyl-CoA => Coenzyme A + TG(8:0/i-16:0/20:0); catalyst: Diacylglycerol O-acyltransferase 1 (DGAT1)

## Linked pathways
Glycolysis via Dihydroxyacetone phosphate

## Proteins
Glycerol-3-phosphate acyltransferase 1, mitochondrial (GPAM, Q9HCL2); Glycerol-3-phosphate dehydrogenase [NAD(+)], cytoplasmic (GPD1, P21695); 1-acyl-sn-glycerol-3-phosphate acyltransferase alpha (AGPAT1, Q99943); Diacylglycerol O-acyltransferase 1 (DGAT1, O75907); Phosphatidate phosphatase LPIN1 (LPIN1, Q14693)

## Metabolites
Coenzyme A; DG(8:0/i-16:0/0:0); Dihydroxyacetone phosphate; Eicosanoyl-CoA; Glycerol 3-phosphate; Hydrogen Ion; Isohexadecanoyl-CoA; LPA(8:0/0:0); NAD; NADH; Octanoyl-CoA; PA(8:0/i-16:0); Phosphate; TG(8:0/i-16:0/20:0); Water

## References
PMID 18238778, PMID 21873652, PMID 16214399, PMID 8944226, PMID 24549054, PMID 7772607, PMID 14702039, PMID 17974005

Pathway: De Novo Triacylglycerol Biosynthesis TG(8:0/i-16:0/20:0) (SMP0037642, PW038545)